Valine, leucine and isoleucine biosynthesis in an organism or community that the file does not name
Subsystem of Gonzalez2010_N_pharaonis_metabolism (ankueken/network_reduction_by_balanced_complexes), a genome-scale metabolic model of an organism or community that the file does not name. It holds 24 reactions.
The model file names no subsystems; reactions are grouped by the subsystem or pathway that their identifiers have in BiGG, VMH, KEGG or MetaCyc, so a group may be only a fragment of its pathway.

1. - (R01652_f)
   4-Methyl-2-oxopentanoate + CO2 -> H+ + 3-Carboxy-4-methyl-2-oxopentanoate  (intracellular)

2. - (R01652_b)
   H+ + 3-Carboxy-4-methyl-2-oxopentanoate -> 4-Methyl-2-oxopentanoate + CO2  (intracellular)

3. 3-Isopropylmalate:NAD+ oxidoreductase (R04426_b)
   NADH + H+ + 3-Carboxy-4-methyl-2-oxopentanoate -> 3-Isopropylmalate + NAD+  (intracellular)

4. 3-Isopropylmalate hydro-lyase (R04001_f)
   3-Isopropylmalate -> H2O + 2-Isopropylmaleate  (intracellular)

5. 3-Isopropylmalate hydro-lyase (R04001_b)
   H2O + 2-Isopropylmaleate -> 3-Isopropylmalate  (intracellular)

6. 3-Isopropylmalate:NAD+ oxidoreductase (R04426_f)
   3-Isopropylmalate + NAD+ -> NADH + H+ + 3-Carboxy-4-methyl-2-oxopentanoate  (intracellular)

7. 2-Isopropylmalate hydro-lyase (R03968_b)
   H2O + 2-Isopropylmaleate -> 2-Isopropylmalate  (intracellular)

8. 2-Isopropylmalate hydro-lyase (R03968_f)
   2-Isopropylmalate -> H2O + 2-Isopropylmaleate  (intracellular)

9. 3-Carboxy-3-hydroxy-4-methylpentanoate 3-methyl-2-oxobutanoate-lyase (R01213_b)
   CoA + 2-Isopropylmalate + H+ -> H2O + Acetyl-CoA + 3-Methyl-2-oxobutanoic acid  (intracellular)

10. 3-Carboxy-3-hydroxy-4-methylpentanoate 3-methyl-2-oxobutanoate-lyase (R01213_f)
   H2O + Acetyl-CoA + 3-Methyl-2-oxobutanoic acid -> CoA + 2-Isopropylmalate + H+  (intracellular)

11. (R)-2,3-Dihydroxy-3-methylbutanoate hydro-lyase (R04441_b)
   H2O + 3-Methyl-2-oxobutanoic acid -> (R)-2,3-Dihydroxy-3-methylbutanoate  (intracellular)

12. (R)-2,3-Dihydroxy-3-methylbutanoate:NADP+ oxidoreductase (R04440_f)
   NADP+ + (R)-2,3-Dihydroxy-3-methylbutanoate -> 3-Hydroxy-3-methyl-2-oxobutanoic acid + NADPH + H+  (intracellular)

13. (R)-2,3-Dihydroxy-3-methylbutanoate:NADP+ oxidoreductase (R04440_b)
   3-Hydroxy-3-methyl-2-oxobutanoic acid + NADPH + H+ -> NADP+ + (R)-2,3-Dihydroxy-3-methylbutanoate  (intracellular)

14. (R)-2,3-Dihydroxy-3-methylbutanoate hydro-lyase (R04441_f)
   (R)-2,3-Dihydroxy-3-methylbutanoate -> H2O + 3-Methyl-2-oxobutanoic acid  (intracellular)

15. (S)-2-Acetolactate methylmutase (R05071_b)
   3-Hydroxy-3-methyl-2-oxobutanoic acid -> (S)-2-Acetolactate  (intracellular)

16. (S)-2-Acetolactate methylmutase (R05071_f)
   (S)-2-Acetolactate -> 3-Hydroxy-3-methyl-2-oxobutanoic acid  (intracellular)

17. 2.2.1.6 (R00226_b)
   CO2 + (S)-2-Acetolactate -> 2 Pyruvate + H+  (intracellular)

18. 2.2.1.6 (R00226_f)
   2 Pyruvate + H+ -> CO2 + (S)-2-Acetolactate  (intracellular)

19. (R)-2,3-Dihydroxy-3-methylpentanoate hydro-lyase (R05070_f)
   (R)-2,3-Dihydroxy-3-methylpentanoate -> H2O + (3R)-3-Methyl-2-oxopentanoic acid  (intracellular)

20. (R)-2,3-Dihydroxy-3-methylpentanoate hydro-lyase (R05070_b)
   H2O + (3R)-3-Methyl-2-oxopentanoic acid -> (R)-2,3-Dihydroxy-3-methylpentanoate  (intracellular)

21. (R)-2,3-Dihydroxy-3-methylpentanoate:NADP+ oxidoreductase (R05068_f)
   NADP+ + (R)-2,3-Dihydroxy-3-methylpentanoate -> NADPH + (R)-3-Hydroxy-3-methyl-2-oxopentanoate + H+  (intracellular)

22. (R)-2,3-Dihydroxy-3-methylpentanoate:NADP+ oxidoreductase (R05068_b)
   NADPH + (R)-3-Hydroxy-3-methyl-2-oxopentanoate + H+ -> NADP+ + (R)-2,3-Dihydroxy-3-methylpentanoate  (intracellular)

23. (S)-2-Aceto-2-hydroxybutanoate:NADP+ oxidoreductase (isomerizing) (R05069_b)
   (R)-3-Hydroxy-3-methyl-2-oxopentanoate -> (S)-2-Aceto-2-hydroxybutanoate  (intracellular)

24. (S)-2-Aceto-2-hydroxybutanoate:NADP+ oxidoreductase (isomerizing) (R05069_f)
   (S)-2-Aceto-2-hydroxybutanoate -> (R)-3-Hydroxy-3-methyl-2-oxopentanoate  (intracellular)